EMBL GEMs Paenibacillus barengoltzii G22: Aromatic Compounds Degradation, B Ketoadipate pathway
Organism: Paenibacillus barengoltzii G22
4 reactions and 1 gene.
The model file names no subsystems; reactions are grouped by the subsystem or pathway that their identifiers have in BiGG, VMH, KEGG or MetaCyc, so a group may be only a fragment of its pathway.

- 3-Dehydroshikimate -> H2O + 3,4-Dihydroxybenzoate in the cytosol. Dehydroshikimate dehydratase (EC 4.2.1.118), no gene assigned.
- O2 + 3,4-Dihydroxybenzoate -> 2 H+ + Cis,cis-Butadiene-1,2,4-tricarboxylate in the cytosol. Protocatechuate 3 4 dioxygenase (EC 1.13.11.3), no gene assigned.
- H+ + Cis,cis-Butadiene-1,2,4-tricarboxylate -> 4-Carboxymuconolactone in the cytosol. MUCCY kt (EC 5.5.1.2), no gene assigned.
- H2O + 5-Oxo-4,5-dihydrofuran-2-acetate -> H+ + 3-Oxoadipate in the cytosol. 3-oxoadipate enol-lactone hydrolase (EC 3.1.1.24), encoded by C812_RS01065 [WP_028539776_1].